# Tyrosine metabolism - Nocardioides sp. QY071
KEGG pathway nocq00350
Organism: Nocardioides sp. QY071 (Prokaryotes > Bacteria > Actinomycetota > Nocardioides)
The steps and any description are KEGG's general ones. This genome's genes are matched to them by orthology.
Only part of this genome's gene assignments is listed here.
Class: Metabolism > Amino acid metabolism

## Reactions
* L-Tyrosine <=> 3-(4-Hydroxyphenyl)pyruvate. L-Tyrosine + 2-Oxoglutarate <=> 3-(4-Hydroxyphenyl)pyruvate + L-Glutamate (R00734, EC 2.6.1.9). Catalysed by histidinol-phosphate aminotransferase: QI633_00620.
* Tyramine => 4-Hydroxyphenylacetaldehyde. Tyramine + H2O + Oxygen <=> 4-Hydroxyphenylacetaldehyde + Ammonia + Hydrogen peroxide (R02382, EC 1.4.3.4). Catalysed by monoamine oxidase: QI633_03760.
* Succinate semialdehyde => Succinate. Succinate semialdehyde + NAD+ + H2O <=> Succinate + NADH + H+ (R00713, EC 1.2.1.16). Catalysed by succinate-semialdehyde dehydrogenase / glutarate-semialdehyde dehydrogenase: QI633_07025.
* Succinate semialdehyde => Succinate. Succinate semialdehyde + NADP+ + H2O <=> Succinate + NADPH + H+ (R00714, EC 1.2.1.16, 1.2.1.79). Catalysed by succinate-semialdehyde dehydrogenase / glutarate-semialdehyde dehydrogenase: QI633_07025.
* Dopamine => 3,4-Dihydroxyphenylacetaldehyde. Dopamine + H2O + Oxygen <=> 3,4-Dihydroxyphenylacetaldehyde + Ammonia + Hydrogen peroxide (R04300, EC 1.4.3.4). Catalysed by monoamine oxidase: QI633_03760.
* 3-Methoxytyramine => 3-Methoxy-4-hydroxyphenylacetaldehyde. 3-Methoxytyramine + H2O + Oxygen <=> 3-Methoxy-4-hydroxyphenylacetaldehyde + Hydrogen peroxide + Ammonia (R04890, EC 1.4.3.4). Catalysed by monoamine oxidase: QI633_03760.
* L-Noradrenaline => 3,4-Dihydroxymandelaldehyde. L-Noradrenaline + H2O + Oxygen <=> 3,4-Dihydroxymandelaldehyde + Ammonia + Hydrogen peroxide (R02532, EC 1.4.3.4). Catalysed by monoamine oxidase: QI633_03760.
* L-Normetanephrine => 3-Methoxy-4-hydroxyphenylglycolaldehyde. L-Normetanephrine + H2O + Oxygen <=> 3-Methoxy-4-hydroxyphenylglycolaldehyde + Ammonia + Hydrogen peroxide (R04893, EC 1.4.3.4). Catalysed by monoamine oxidase: QI633_03760.
* L-Adrenaline => 3,4-Dihydroxymandelaldehyde. L-Adrenaline + H2O + Oxygen <=> 3,4-Dihydroxymandelaldehyde + Methylamine + Hydrogen peroxide (R02919, EC 1.4.3.4). Catalysed by monoamine oxidase: QI633_03760.
* L-Metanephrine => 3-Methoxy-4-hydroxyphenylglycolaldehyde. L-Metanephrine + H2O + Oxygen <=> 3-Methoxy-4-hydroxyphenylglycolaldehyde + Hydrogen peroxide + Methylamine (R04894, EC 1.4.3.4). Catalysed by monoamine oxidase: QI633_03760.
* 3,4-Dihydroxyphenylethyleneglycol <=> 3,4-Dihydroxymandelaldehyde. 3,4-Dihydroxyphenylethyleneglycol + NAD+ <=> 3,4-Dihydroxymandelaldehyde + NADH + H+ (R04880, EC 1.1.1.1). Catalysed by alcohol dehydrogenase, propanol-preferring: QI633_12360.
